v1 (niazchebuet/mazie_CH): Reactions with no subsystem (part 94 of 94)
Organism: Zea mays
2256 reactions and 3193 genes.

reaction | equation | compartment | EC | gene rule | PMID
R02585[q]: Protein-tyrosine-phosphate phosphohydrolase | H2O + Protein Tyrosine Phosphate ⇌ Orthophosphate + Protein Tyrosine |  Mesophyll plastid | - | LOC100283147 or LOC541880 or LOC100283147 or LOC100285379 or LOC100283147 or LOC100272878 or LOC100283147 or LOC100283587 or LOC100283147 or LOC100193119 or LOC100283147 or LOC100191574 or LOC100283147 or LOC100283531 or LOC100283147 or LOC100383730 or LOC100283147 or LOC732724 or LOC100283147 or LOC103635116 or LOC100283147 or LOC100284117 or LOC100283147 or LOC100285227 or LOC100283147 or LOC732727 or LOC100283147 or LOC100285381 or LOC100283147 or LOC100283963 or LOC100283147 or LOC100191983 or LOC100283147 or LOC541689 or LOC100283147 or LOC100282991 or LOC100283147 or LOC100272608 or LOC100283147 or LOC100282709 or LOC100283147 or AC203253.4_FGP001 or LOC100283147 or LOC100284443 or LOC100283147 or LOC100282515 or LOC100283147 or LOC100382937 or LOC100283147 or LOC103647081 or LOC100283147 or LOC100191164 or LOC100283147 or LOC103648286 or LOC100283147 or LOC100283495 or LOC100283147 or AC194264.3_FGP006 or LOC100283147 or LOC103643201 or LOC100283147 or LOC103643201 or LOC100283147 or LOC103643638 or LOC100283147 or LOC732725 or LOC541880 or LOC100285379 or LOC541880 or LOC100272878 or LOC541880 or LOC100283587 or LOC541880 or LOC100193119 or LOC541880 or LOC100191574 or LOC541880 or LOC100283531 or LOC541880 or LOC100383730 or LOC541880 or LOC732724 or LOC541880 or LOC103635116 or LOC541880 or LOC100284117 or LOC541880 or LOC100285227 or LOC541880 or LOC732727 or LOC541880 or LOC100285381 or LOC541880 or LOC100283963 or LOC541880 or LOC100191983 or LOC541880 or LOC541689 or LOC541880 or LOC100282991 or LOC541880 or LOC100272608 or LOC541880 or LOC100282709 or LOC541880 or AC203253.4_FGP001 or LOC541880 or LOC100284443 or LOC541880 or LOC100282515 or LOC541880 or LOC100382937 or LOC541880 or LOC103647081 or LOC541880 or LOC100191164 or LOC541880 or LOC103648286 or LOC541880 or LOC100283495 or LOC541880 or AC194264.3_FGP006 or LOC541880 or LOC103643201 or LOC541880 or LOC103643201 or LOC541880 or LOC103643638 or LOC541880 or LOC732725 or LOC100285379 or LOC100272878 or LOC100285379 or LOC100283587 or LOC100285379 or LOC100193119 or LOC100285379 or LOC100191574 or LOC100285379 or LOC100283531 or LOC100285379 or LOC100383730 or LOC100285379 or LOC732724 or LOC100285379 or LOC103635116 or LOC100285379 or LOC100284117 or LOC100285379 or LOC100285227 or LOC100285379 or LOC732727 or LOC100285379 or LOC100285381 or LOC100285379 or LOC100283963 or LOC100285379 or LOC100191983 or LOC100285379 or LOC541689 or LOC100285379 or LOC100282991 or LOC100285379 or LOC100272608 or LOC100285379 or LOC100282709 or LOC100285379 or AC203253.4_FGP001 or LOC100285379 or LOC100284443 or LOC100285379 or LOC100282515 or LOC100285379 or LOC100382937 or LOC100285379 or LOC103647081 or LOC100285379 or LOC100191164 or LOC100285379 or LOC103648286 or LOC100285379 or LOC100283495 or LOC100285379 or AC194264.3_FGP006 or LOC100285379 or LOC103643201 or LOC100285379 or LOC103643201 or LOC100285379 or LOC103643638 or LOC100285379 or LOC732725 or LOC100272878 or LOC100283587 or LOC100272878 or LOC100193119 or LOC100272878 or LOC100191574 or LOC100272878 or LOC100283531 or LOC100272878 or LOC100383730 or LOC100272878 or LOC732724 or LOC100272878 or LOC103635116 or LOC100272878 or LOC100284117 or LOC100272878 or LOC100285227 or LOC100272878 or LOC732727 or LOC100272878 or LOC100285381 or LOC100272878 or LOC100283963 or LOC100272878 or LOC100191983 or LOC100272878 or LOC541689 or LOC100272878 or LOC100282991 or LOC100272878 or LOC100272608 or LOC100272878 or LOC100282709 or LOC100272878 or AC203253.4_FGP001 or LOC100272878 or LOC100284443 or LOC100272878 or LOC100282515 or LOC100272878 or LOC100382937 or LOC100272878 or LOC103647081 or LOC100272878 or LOC100191164 or LOC100272878 or LOC103648286 or LOC100272878 or LOC100283495 or LOC100272878 or AC194264.3_FGP006 or LOC100272878 or LOC103643201 or LOC100272878 or LOC103643201 or LOC100272878 or LOC103643638 or LOC100272878 or LOC732725 or LOC100283587 or LOC100193119 or LOC100283587 or LOC100191574 or LOC100283587 or LOC100283531 or LOC100283587 or LOC100383730 or LOC100283587 or LOC732724 or LOC100283587 or LOC103635116 or LOC100283587 or LOC100284117 or LOC100283587 or LOC100285227 or LOC100283587 or LOC732727 or LOC100283587 or LOC100285381 or LOC100283587 or LOC100283963 or LOC100283587 or LOC100191983 or LOC100283587 or LOC541689 or LOC100283587 or LOC100282991 or LOC100283587 or LOC100272608 or LOC100283587 or LOC100282709 or LOC100283587 or AC203253.4_FGP001 or LOC100283587 or LOC100284443 or LOC100283587 or LOC100282515 or LOC100283587 or LOC100382937 or LOC100283587 or LOC103647081 or LOC100283587 or LOC100191164 or LOC100283587 or LOC103648286 or LOC100283587 or LOC100283495 or LOC100283587 or AC194264.3_FGP006 or LOC100283587 or LOC103643201 or LOC100283587 or LOC103643201 or LOC100283587 or LOC103643638 or LOC100283587 or LOC732725 or LOC100193119 or LOC100191574 or LOC100193119 or LOC100283531 or LOC100193119 or LOC100383730 or LOC100193119 or LOC732724 or LOC100193119 or LOC103635116 or LOC100193119 or LOC100284117 or LOC100193119 or LOC100285227 or LOC100193119 or LOC732727 or LOC100193119 or LOC100285381 or LOC100193119 or LOC100283963 or LOC100193119 or LOC100191983 or LOC100193119 or LOC541689 or LOC100193119 or LOC100282991 or LOC100193119 or LOC100272608 or LOC100193119 or LOC100282709 or LOC100193119 or AC203253.4_FGP001 or LOC100193119 or LOC100284443 or LOC100193119 or LOC100282515 or LOC100193119 or LOC100382937 or LOC100193119 or LOC103647081 or LOC100193119 or LOC100191164 or LOC100193119 or LOC103648286 or LOC100193119 or LOC100283495 or LOC100193119 or AC194264.3_FGP006 or LOC100193119 or LOC103643201 or LOC100193119 or LOC103643201 or LOC100193119 or LOC103643638 or LOC100193119 or LOC732725 or LOC100191574 or LOC100283531 or LOC100191574 or LOC100383730 or LOC100191574 or LOC732724 or LOC100191574 or LOC103635116 or LOC100191574 or LOC100284117 or LOC100191574 or LOC100285227 or LOC100191574 or LOC732727 or LOC100191574 or LOC100285381 or LOC100191574 or LOC100283963 or LOC100191574 or LOC100191983 or LOC100191574 or LOC541689 or LOC100191574 or LOC100282991 or LOC100191574 or LOC100272608 or LOC100191574 or LOC100282709 or LOC100191574 or AC203253.4_FGP001 or LOC100191574 or LOC100284443 or LOC100191574 or LOC100282515 or LOC100191574 or LOC100382937 or LOC100191574 or LOC103647081 or LOC100191574 or LOC100191164 or LOC100191574 or LOC103648286 or LOC100191574 or LOC100283495 or LOC100191574 or AC194264.3_FGP006 or LOC100191574 or LOC103643201 or LOC100191574 or LOC103643201 or LOC100191574 or LOC103643638 or LOC100191574 or LOC732725 or LOC100283531 or LOC100383730 or LOC100283531 or LOC732724 or LOC100283531 or LOC103635116 or LOC100283531 or LOC100284117 or LOC100283531 or LOC100285227 or LOC100283531 or LOC732727 or LOC100283531 or LOC100285381 or LOC100283531 or LOC100283963 or LOC100283531 or LOC100191983 or LOC100283531 or LOC541689 or LOC100283531 or LOC100282991 or LOC100283531 or LOC100272608 or LOC100283531 or LOC100282709 or LOC100283531 or AC203253.4_FGP001 or LOC100283531 or LOC100284443 or LOC100283531 or LOC100282515 or LOC100283531 or LOC100382937 or LOC100283531 or LOC103647081 or LOC100283531 or LOC100191164 or LOC100283531 or LOC103648286 or LOC100283531 or LOC100283495 or LOC100283531 or AC194264.3_FGP006 or LOC100283531 or LOC103643201 or LOC100283531 or LOC103643201 or LOC100283531 or LOC103643638 or LOC100283531 or LOC732725 or LOC100383730 or LOC732724 or LOC100383730 or LOC103635116 or LOC100383730 or LOC100284117 or LOC100383730 or LOC100285227 or LOC100383730 or LOC732727 or LOC100383730 or LOC100285381 or LOC100383730 or LOC100283963 or LOC100383730 or LOC100191983 or LOC100383730 or LOC541689 or LOC100383730 or LOC100282991 or LOC100383730 or LOC100272608 or LOC100383730 or LOC100282709 or LOC100383730 or AC203253.4_FGP001 or LOC100383730 or LOC100284443 or LOC100383730 or LOC100282515 or LOC100383730 or LOC100382937 or LOC100383730 or LOC103647081 or LOC100383730 or LOC100191164 or LOC100383730 or LOC103648286 or LOC100383730 or LOC100283495 or LOC100383730 or AC194264.3_FGP006 or LOC100383730 or LOC103643201 or LOC100383730 or LOC103643201 or LOC100383730 or LOC103643638 or LOC100383730 or LOC732725 or LOC732724 or LOC103635116 or LOC732724 or LOC100284117 or LOC732724 or LOC100285227 or LOC732724 or LOC732727 or LOC732724 or LOC100285381 or LOC732724 or LOC100283963 or LOC732724 or LOC100191983 or LOC732724 or LOC541689 or LOC732724 or LOC100282991 or LOC732724 or LOC100272608 or LOC732724 or LOC100282709 or LOC732724 or AC203253.4_FGP001 or LOC732724 or LOC100284443 or LOC732724 or LOC100282515 or LOC732724 or LOC100382937 or LOC732724 or LOC103647081 or LOC732724 or LOC100191164 or LOC732724 or LOC103648286 or LOC732724 or LOC100283495 or LOC732724 or AC194264.3_FGP006 or LOC732724 or LOC103643201 or LOC732724 or LOC103643201 or LOC732724 or LOC103643638 or LOC732724 or LOC732725 or LOC103635116 or LOC100284117 or LOC103635116 or LOC100285227 or LOC103635116 or LOC732727 or LOC103635116 or LOC100285381 or LOC103635116 or LOC100283963 or LOC103635116 or LOC100191983 or LOC103635116 or LOC541689 or LOC103635116 or LOC100282991 or LOC103635116 or LOC100272608 or LOC103635116 or LOC100282709 or LOC103635116 or AC203253.4_FGP001 or LOC103635116 or LOC100284443 or LOC103635116 or LOC100282515 or LOC103635116 or LOC100382937 or LOC103635116 or LOC103647081 or LOC103635116 or LOC100191164 or LOC103635116 or LOC103648286 or LOC103635116 or LOC100283495 or LOC103635116 or AC194264.3_FGP006 or LOC103635116 or LOC103643201 or LOC103635116 or LOC103643201 or LOC103635116 or LOC103643638 or LOC103635116 or LOC732725 or LOC100284117 or LOC100285227 or LOC100284117 or LOC732727 or LOC100284117 or LOC100285381 or LOC100284117 or LOC100283963 or LOC100284117 or LOC100191983 or LOC100284117 or LOC541689 or LOC100284117 or LOC100282991 or LOC100284117 or LOC100272608 or LOC100284117 or LOC100282709 or LOC100284117 or AC203253.4_FGP001 or LOC100284117 or LOC100284443 or LOC100284117 or LOC100282515 or LOC100284117 or LOC100382937 or LOC100284117 or LOC103647081 or LOC100284117 or LOC100191164 or LOC100284117 or LOC103648286 or LOC100284117 or LOC100283495 or LOC100284117 or AC194264.3_FGP006 or LOC100284117 or LOC103643201 or LOC100284117 or LOC103643201 or LOC100284117 or LOC103643638 or LOC100284117 or LOC732725 or LOC100285227 or LOC732727 or LOC100285227 or LOC100285381 or LOC100285227 or LOC100283963 or LOC100285227 or LOC100191983 or LOC100285227 or LOC541689 or LOC100285227 or LOC100282991 or LOC100285227 or LOC100272608 or LOC100285227 or LOC100282709 or LOC100285227 or AC203253.4_FGP001 or LOC100285227 or LOC100284443 or LOC100285227 or LOC100282515 or LOC100285227 or LOC100382937 or LOC100285227 or LOC103647081 or LOC100285227 or LOC100191164 or LOC100285227 or LOC103648286 or LOC100285227 or LOC100283495 or LOC100285227 or AC194264.3_FGP006 or LOC100285227 or LOC103643201 or LOC100285227 or LOC103643201 or LOC100285227 or LOC103643638 or LOC100285227 or LOC732725 or LOC732727 or LOC100285381 or LOC732727 or LOC100283963 or LOC732727 or LOC100191983 or LOC732727 or LOC541689 or LOC732727 or LOC100282991 or LOC732727 or LOC100272608 or LOC732727 or LOC100282709 or LOC732727 or AC203253.4_FGP001 or LOC732727 or LOC100284443 or LOC732727 or LOC100282515 or LOC732727 or LOC100382937 or LOC732727 or LOC103647081 or LOC732727 or LOC100191164 or LOC732727 or LOC103648286 or LOC732727 or LOC100283495 or LOC732727 or AC194264.3_FGP006 or LOC732727 or LOC103643201 or LOC732727 or LOC103643201 or LOC732727 or LOC103643638 or LOC732727 or LOC732725 or LOC100285381 or LOC100283963 or LOC100285381 or LOC100191983 or LOC100285381 or LOC541689 or LOC100285381 or LOC100282991 or LOC100285381 or LOC100272608 or LOC100285381 or LOC100282709 or LOC100285381 or AC203253.4_FGP001 or LOC100285381 or LOC100284443 or LOC100285381 or LOC100282515 or LOC100285381 or LOC100382937 or LOC100285381 or LOC103647081 or LOC100285381 or LOC100191164 or LOC100285381 or LOC103648286 or LOC100285381 or LOC100283495 or LOC100285381 or AC194264.3_FGP006 or LOC100285381 or LOC103643201 or LOC100285381 or LOC103643201 or LOC100285381 or LOC103643638 or LOC100285381 or LOC732725 or LOC100283963 or LOC100191983 or LOC100283963 or LOC541689 or LOC100283963 or LOC100282991 or LOC100283963 or LOC100272608 or LOC100283963 or LOC100282709 or LOC100283963 or AC203253.4_FGP001 or LOC100283963 or LOC100284443 or LOC100283963 or LOC100282515 or LOC100283963 or LOC100382937 or LOC100283963 or LOC103647081 or LOC100283963 or LOC100191164 or LOC100283963 or LOC103648286 or LOC100283963 or LOC100283495 or LOC100283963 or AC194264.3_FGP006 or LOC100283963 or LOC103643201 or LOC100283963 or LOC103643201 or LOC100283963 or LOC103643638 or LOC100283963 or LOC732725 or LOC100191983 or LOC541689 or LOC100191983 or LOC100282991 or LOC100191983 or LOC100272608 or LOC100191983 or LOC100282709 or LOC100191983 or AC203253.4_FGP001 or LOC100191983 or LOC100284443 or LOC100191983 or LOC100282515 or LOC100191983 or LOC100382937 or LOC100191983 or LOC103647081 or LOC100191983 or LOC100191164 or LOC100191983 or LOC103648286 or LOC100191983 or LOC100283495 or LOC100191983 or AC194264.3_FGP006 or LOC100191983 or LOC103643201 or LOC100191983 or LOC103643201 or LOC100191983 or LOC103643638 or LOC100191983 or LOC732725 or LOC541689 or LOC100282991 or LOC541689 or LOC100272608 or LOC541689 or LOC100282709 or LOC541689 or AC203253.4_FGP001 or LOC541689 or LOC100284443 or LOC541689 or LOC100282515 or LOC541689 or LOC100382937 or LOC541689 or LOC103647081 or LOC541689 or LOC100191164 or LOC541689 or LOC103648286 or LOC541689 or LOC100283495 or LOC541689 or AC194264.3_FGP006 or LOC541689 or LOC103643201 or LOC541689 or LOC103643201 or LOC541689 or LOC103643638 or LOC541689 or LOC732725 or LOC100282991 or LOC100272608 or LOC100282991 or LOC100282709 or LOC100282991 or AC203253.4_FGP001 or LOC100282991 or LOC100284443 or LOC100282991 or LOC100282515 or LOC100282991 or LOC100382937 or LOC100282991 or LOC103647081 or LOC100282991 or LOC100191164 or LOC100282991 or LOC103648286 or LOC100282991 or LOC100283495 or LOC100282991 or AC194264.3_FGP006 or LOC100282991 or LOC103643201 or LOC100282991 or LOC103643201 or LOC100282991 or LOC103643638 or LOC100282991 or LOC732725 or LOC100272608 or LOC100282709 or LOC100272608 or AC203253.4_FGP001 or LOC100272608 or LOC100284443 or LOC100272608 or LOC100282515 or LOC100272608 or LOC100382937 or LOC100272608 or LOC103647081 or LOC100272608 or LOC100191164 or LOC100272608 or LOC103648286 or LOC100272608 or LOC100283495 or LOC100272608 or AC194264.3_FGP006 or LOC100272608 or LOC103643201 or LOC100272608 or LOC103643201 or LOC100272608 or LOC103643638 or LOC100272608 or LOC732725 or LOC100282709 or AC203253.4_FGP001 or LOC100282709 or LOC100284443 or LOC100282709 or LOC100282515 or LOC100282709 or LOC100382937 or LOC100282709 or LOC103647081 or LOC100282709 or LOC100191164 or LOC100282709 or LOC103648286 or LOC100282709 or LOC100283495 or LOC100282709 or AC194264.3_FGP006 or LOC100282709 or LOC103643201 or LOC100282709 or LOC103643201 or LOC100282709 or LOC103643638 or LOC100282709 or LOC732725 or AC203253.4_FGP001 or LOC100284443 or AC203253.4_FGP001 or LOC100282515 or AC203253.4_FGP001 or LOC100382937 or AC203253.4_FGP001 or LOC103647081 or AC203253.4_FGP001 or LOC100191164 or AC203253.4_FGP001 or LOC103648286 or AC203253.4_FGP001 or LOC100283495 or AC203253.4_FGP001 or AC194264.3_FGP006 or AC203253.4_FGP001 or LOC103643201 or AC203253.4_FGP001 or LOC103643201 or AC203253.4_FGP001 or LOC103643638 or AC203253.4_FGP001 or LOC732725 or LOC100284443 or LOC100282515 or LOC100284443 or LOC100382937 or LOC100284443 or LOC103647081 or LOC100284443 or LOC100191164 or LOC100284443 or LOC103648286 or LOC100284443 or LOC100283495 or LOC100284443 or AC194264.3_FGP006 or LOC100284443 or LOC103643201 or LOC100284443 or LOC103643201 or LOC100284443 or LOC103643638 or LOC100284443 or LOC732725 or LOC100282515 or LOC100382937 or LOC100282515 or LOC103647081 or LOC100282515 or LOC100191164 or LOC100282515 or LOC103648286 or LOC100282515 or LOC100283495 or LOC100282515 or AC194264.3_FGP006 or LOC100282515 or LOC103643201 or LOC100282515 or LOC103643201 or LOC100282515 or LOC103643638 or LOC100282515 or LOC732725 or LOC100382937 or LOC103647081 or LOC100382937 or LOC100191164 or LOC100382937 or LOC103648286 or LOC100382937 or LOC100283495 or LOC100382937 or AC194264.3_FGP006 or LOC100382937 or LOC103643201 or LOC100382937 or LOC103643201 or LOC100382937 or LOC103643638 or LOC100382937 or LOC732725 or LOC103647081 or LOC100191164 or LOC103647081 or LOC103648286 or LOC103647081 or LOC100283495 or LOC103647081 or AC194264.3_FGP006 or LOC103647081 or LOC103643201 or LOC103647081 or LOC103643201 or LOC103647081 or LOC103643638 or LOC103647081 or LOC732725 or LOC100191164 or LOC103648286 or LOC100191164 or LOC100283495 or LOC100191164 or AC194264.3_FGP006 or LOC100191164 or LOC103643201 or LOC100191164 or LOC103643201 or LOC100191164 or LOC103643638 or LOC100191164 or LOC732725 or LOC103648286 or LOC100283495 or LOC103648286 or AC194264.3_FGP006 or LOC103648286 or LOC103643201 or LOC103648286 or LOC103643201 or LOC103648286 or LOC103643638 or LOC103648286 or LOC732725 or LOC100283495 or AC194264.3_FGP006 or LOC100283495 or LOC103643201 or LOC100283495 or LOC103643201 or LOC100283495 or LOC103643638 or LOC100283495 or LOC732725 or AC194264.3_FGP006 or LOC103643201 or AC194264.3_FGP006 or LOC103643201 or AC194264.3_FGP006 or LOC103643638 or AC194264.3_FGP006 or LOC732725 or LOC103643201 or LOC103643201 or LOC103643201 or LOC103643638 or LOC103643201 or LOC732725 or LOC103643201 or LOC103643638 or LOC103643201 or LOC732725 or LOC103643638 or LOC732725 | -
R04385[c]: biotin-carboxyl-carrier-protein carbon-dioxide ligase (ADP-forming) | ATP + HCO3 + Bccp-Monomers ⇌ ADP + Orthophosphate + Carboxybiotin-Bccp |  Bundle sheath cytosol | - | LOC100193636 | -
R04386[c]: Acetyl-CoA carbon-dioxide ligase (ADP-forming) | Acetyl-CoA + Carboxybiotin-Bccp ⇌ Malonyl-CoA + Bccp-Monomers |  Bundle sheath cytosol | - | LOC100193636 | -
R05188[c]: acyl-CoA malonyl-CoA C-acyltransferase(decarboxylating, oxoacyl- and enoyl-reducing and thioester-hydrolysing) | 20 H+ + 20 NADPH + Acetyl-CoA + 10 Malonyl-CoA ⇌ 10 H2O + 10 CO2 + 11 CoA + 20 NADP + Long-Chain Fatty Acid |  Bundle sheath cytosol | - | rps12 or LOC100275856 or rps12 or LOC100272552 or LOC100275856 or LOC100272552 | -